One subsystem of Path2Models BMID000000141689, a genome-scale metabolic model of Campylobacter jejuni subsp. jejuni serotype O:2 (strain NCTC 11168): 7 reactions and 5 genes.
The model assigns no subsystems; reactions are grouped by the KEGG pathway of their KEGG reaction, so a group may be only a fragment of its pathway. Arrows are two-way because the pipeline did not curate directions.

1. L-Isoleucine:oxygen oxidoreductase (deaminating), EC 1.4.3.2
   H2O + L-isoleucine zwitterion + dioxygen <-> NH4(+) + hydrogen peroxide + (S)-3-methyl-2-oxovalerate  (intracellular)
   Genes: ilvE [Cj0269c]
   KEGG R02197

2. L-Isoleucine:2-oxoglutarate aminotransferase, EC 2.6.1.42, 2.6.1.67
   2-oxoglutarate + L-isoleucine zwitterion <-> (S)-3-methyl-2-oxovalerate + L-glutamate  (intracellular)
   Genes: ilvE [Cj0269c]
   KEGG R02199

3. L-Valine:2-oxoglutarate aminotransferase, EC 2.6.1.42, 2.6.1.6
   3-methyl-2-oxobutanoate + L-glutamate <-> L-valine zwitterion + 2-oxoglutarate  (intracellular)
   Genes: ilvE [Cj0269c]
   KEGG R01214

4. L-Leucine:2-oxoglutarate aminotransferase, EC 2.6.1.42, 2.6.1.6, 2.6.1.67
   4-methyl-2-oxopentanoate + L-glutamate <-> L-leucine zwitterion + 2-oxoglutarate  (intracellular)
   Genes: ilvE [Cj0269c]
   KEGG R01090

5. L-leucine:NAD+ oxidoreductase (deaminating), EC 1.4.1.9
   H(+) + NADH(2-) + NH4(+) + 4-methyl-2-oxopentanoate <-> L-leucine zwitterion + H2O + NAD(+)  (intracellular)
   Genes: ilvE [Cj0269c]
   KEGG R01088

6. L-Valine:NAD+ oxidoreductase(deaminating), EC 1.4.1.23, 1.4.1.9
   H(+) + NADH(2-) + NH4(+) + 3-methyl-2-oxobutanoate <-> L-valine zwitterion + H2O + NAD(+)  (intracellular)
   Genes: ilvE [Cj0269c]
   KEGG R01434

7. enzyme N6-(dihydrolipoyl)lysine:NAD+ oxidoreductase, EC 1.8.1.4
   H(+) + NADH(2-) + Enzyme N6-(lipoyl)lysine <-> dihydrolipoylprotein + NAD(+)  (intracellular)
   Genes: oorD [Cj0535] or oorA [Cj0536] or oorB [Cj0537] or oorC [Cj0538]
   KEGG R07618

Subsystem: Valine, leucine and isoleucine degradation